Glyoxylate and dicarboxylate metabolism in Clostridium celatum DSM 1785
Subsystem of AGORA 1.03 Clostridium celatum DSM 1785, a genome-scale metabolic model of Clostridium celatum DSM 1785. It holds 8 reactions and 11 genes.

1. Formate Dehydrogenase (FDH), EC 1.2.1.2
   Formate + NAD+ => CO2 + NADH  (cytosol)
   Genes: g.32222.CDS.2120

2. Glycoaldehyde:CO2 ligase (GCALDL)
   CO2 + glycolaldehyde => H+ + 3-hydroxypyruvate  (cytosol)
   Genes: g.32222.CDS.2686 or g.32222.CDS.2547

3. Glyoxylate Oxidase (GLXO1)
   glyoxylate + H2O + NAD+ => 2 H+ + NADH + oxalate(2-)  (cytosol)
   Genes: g.32222.CDS.607 or g.32222.CDS.462

4. Phosphoglycolate Phosphatase (PGLYCP), EC 3.1.3.18
   2-phosphonatoglycolate(3-) + H2O => glycolate + phosphate  (cytosol)
   Genes: g.32222.CDS.1821 or g.32222.CDS.2476

5. L(+)-tartrate dehydratase (TARTD), EC 4.2.1.32
   L-tartrate => H2O + Oxaloacetate  (cytosol)
   Genes: ((g.32222.CDS.1397)) or ((g.32222.CDS.1042))

6. tartronate semialdehyde reductase (TRSARr), EC 1.1.1, 1.1.1.60
   2-Hydroxy-3-oxopropanoate + H+ + NADH <=> D-glycerate + NAD+  (cytosol)
   Genes: ((g.32222.CDS.2045)) or ((g.32222.CDS.2045))

7. Glycerate Kinase (GLYCK2), EC 2.7.1.165, 2.7.1.31
   ATP + D-glycerate => D-Glycerate 2-phosphate + ADP + H+  (cytosol)
   Genes: g.32222.CDS.2824

8. tartronate semialdehyde reductase, NADP (TRSARry)
   2-Hydroxy-3-oxopropanoate + H+ + NADPH => D-glycerate + NADP+  (cytosol)
   Genes: ((g.32222.CDS.2045)) or ((g.32222.CDS.2045))